Tropane, piperidine and pyridine alkaloid biosynthesis in Chlamydia trachomatis A/363
Subsystem of Path2Models BMID000000142712, a genome-scale metabolic model of Chlamydia trachomatis A/363. It holds 1 reaction and 1 gene.
The model assigns no subsystems; reactions are grouped by the KEGG pathway of their KEGG reaction, so a group may be only a fragment of its pathway. Arrows are two-way because the pipeline did not curate directions.

1. L-Phenylalanine:2-oxoglutarate aminotransferase (MNXR32168_i), EC 2.6.1.1, 2.6.1.24, 2.6.1.42, 2.6.1.5, 2.6.1.57, 2.6.1.58, 2.6.1.60, 2.6.1.7, 2.6.1.9
   2-oxoglutarate + L-phenylalanine <-> keto-phenylpyruvate + L-glutamate  (intracellular)
   Genes: MetaCyc_GJU4_672_MONOMER